MIT1002_2OrMore_SEED_model (C-CoMP-STC/GEM-mit1002): Drug metabolism - other enzymes
Organism: Alteromonas macleodii
8 reactions and 6 genes.
The model file names no subsystems; reactions are grouped by the subsystem or pathway that their identifiers have in BiGG, VMH, KEGG or MetaCyc, so a group may be only a fragment of its pathway.

1. S adenosyl L methionine 6 thioinosine 5 monophosphate S methyltransferase, EC 2.1.1.67
   S-Adenosyl-L-methionine + 6-Thioinosine 5'-monophosphate ⇌ S-Adenosyl-homocysteine + H+ + 6-Methylthioinosine-5'-monophosphate  (cytosol_0)
   Genes: MIT1002_01441

2. S-Adenosyl-L-methionine:thiopurine S-methyltransferase, EC 2.1.1.67
   S-Adenosyl-L-methionine + Thiopurine ⇌ S-Adenosyl-homocysteine + H+ + Thiopurine S-methylether  (cytosol_0)
   Genes: MIT1002_01441

3. S adenosyl L methionine 6 thioguanosine monophosphate S methyltransferase, EC 2.1.1.67
   S-Adenosyl-L-methionine + 6-Thioguanosine monophosphate ⇌ S-Adenosyl-homocysteine + H+ + 6-Methylthioguanosine monophosphate  (cytosol_0)
   Genes: MIT1002_01441

4. ATP:5-fluorouridine 5'-phosphotransferase, EC 2.7.1.48
   ATP + 5-Fluorouridine → ADP + 5-Fluorouridine monophosphate  (cytosol_0)
   Genes: MIT1002_03498

5. 6-thioinosine 5'-monophosphate:NAD+ oxidoreductase, EC 1.1.1.205
   H2O + NAD + 6-Thioinosine 5'-monophosphate ⇌ NADH + H+ + 6-Thioxanthine 5'-monophosphate  (cytosol_0)
   Genes: MIT1002_02779

6. 6 thioxanthine 5 monophosphate L glutamine amido ligase AMP forming, EC 6.3.5.2
   H2O + ATP + L-Glutamine + 6-Thioxanthine 5'-monophosphate → PPi + AMP + L-Glutamate + 3 H+ + 6-Thioguanosine monophosphate  (cytosol_0)
   Genes: MIT1002_02778

7. ATP:5-fluorodeoxyuridine 5'-phosphotransferase, EC 2.7.1.21
   ATP + Floxuridine → ADP + 5-Fluorodeoxyuridine monophosphate  (cytosol_0)
   Genes: MIT1002_02889

8. 5'-deoxy-5-fluorocytidine aminohydrolase, EC 3.5.4.5
   H2O + H+ + 5'-Deoxy-5-fluorocytidine ⇌ NH3 + Doxifluridine  (cytosol_0)
   Genes: MIT1002_01918

Genes: MIT1002_01441, MIT1002_02778, MIT1002_03498, MIT1002_02779, MIT1002_02889, MIT1002_01918